Phenylpropanoid biosynthesis in Echinicola vietnamensis (strain DSM 17526 / LMG 23754 / KMM 6221)
Subsystem of Path2Models BMID000000142175, a genome-scale metabolic model of Echinicola vietnamensis (strain DSM 17526 / LMG 23754 / KMM 6221). It holds 4 reactions and 5 genes.
The model assigns no subsystems; reactions are grouped by the KEGG pathway of their KEGG reaction, so a group may be only a fragment of its pathway. Arrows are two-way because the pipeline did not curate directions.

1. Donor:hydrogen-peroxide oxidoreductase (MNXR15520_i), EC 1.11.1.21, 1.11.1.7
   4-hydroxycinnamyl alcohol <=> p-hydroxyphenyl lignin  (intracellular)
   Genes: Echvi_1165

2. Donor:hydrogen-peroxide oxidoreductase (MNXR15083_i), EC 1.11.1.21, 1.11.1.7
   coniferol <=> guaiacyl lignin  (intracellular)
   Genes: Echvi_1165

3. Donor:hydrogen-peroxide oxidoreductase (MNXR35951_i), EC 1.11.1.21, 1.11.1.7
   sinapyl alcohol <=> syringal lignin  (intracellular)
   Genes: Echvi_1165

4. beta-D-Glucosyl-2-coumarinate glucohydrolase (MNXR942_i), EC 3.2.1.21
   H2O + cis-beta-D-glucosyl-2-hydroxycinnamate <=> cis-2-coumarate + D-glucopyranose  (intracellular)
   Genes: Echvi_0398 or Echvi_2412 or Echvi_2491 or Echvi_2675

Genes: Echvi_1165, Echvi_0398, Echvi_2412, Echvi_2491, Echvi_2675